Oxidative phosphorylation in Homo sapiens
Subsystem of blankName (MetNetComp/sbml2escher), a genome-scale metabolic model of Homo sapiens. It holds 10 reactions and 106 genes.

1. diphosphate phosphohydrolase, EC 3.6.1.1
   H2O + PPi => H+ + 2 Pi  (endoplasmic reticulum)
   Genes: LHPP or PPA2 or PRUNE1 or PPA1
   Evidence: PMID 10542310, 16300924

2. diphosphate phosphohydrolase, EC 3.6.1.1
   H2O + PPi => H+ + 2 Pi  (cytosol)
   Genes: LHPP or PPA2 or PRUNE1 or PPA1
   Evidence: PMID 10542310, 16300924

3. diphosphate phosphohydrolase, EC 3.6.1.1
   H2O + PPi => H+ + 2 Pi  (peroxisome)
   Genes: LHPP or PPA2 or PRUNE1 or PPA1
   Evidence: PMID 10542310, 16300924

4. MAR06911, EC 1.5.5.1
   FADH2 + ubiquinone <=> FAD + ubiquinol  (mitochondria)
   Genes: ETFA or ETFB or ETFDH or PRODH or PRODH2 or GPD2 or DHODH or CHDH
   Evidence: PMID 34428349

5. diphosphate phosphohydrolase, EC 3.6.1.1
   H2O + PPi => H+ + 2 Pi  (mitochondria)
   Genes: LHPP or PPA2 or PRUNE1 or PPA1
   Evidence: PMID 10542310, 16300924

6. ATP phosphohydrolase, EC 3.6.1.3, 3.6.1.5, 3.6.3.1, 3.6.3.10, 3.6.3.14, 3.6.3.8, 3.6.3.9, 3.6.4.3, 3.6.4.4, 3.6.4.6, 3.6.4.12, 3.6.4.13
   ADP [mitochondria] + Pi [mitochondria] + 3 H+ [inner mitochondria] => ATP [mitochondria] + 2 H+ [mitochondria] + H2O [mitochondria]
   Genes: ATP5F1D and ATP5F1B and ATP5PB and ATP5F1E and ATP5MC2 and ATP5F1A and ATP5MC3 and ATP5PF and ATP5MJ and ATP5MC1 and ATP5F1C and ATP5MG and ATP5PD and ATP5ME and ATP5MK and MT-ATP6 and MT-ATP8 and ATP5MF and ATP5PO and ATP5MGL and ATP5F1EP2
   Evidence: PMID 2687158

7. NADH:ubiquinone oxidoreductase, EC 1.6.5.3
   5 H+ [mitochondria] + NADH [mitochondria] + ubiquinone [mitochondria] => NAD+ [mitochondria] + ubiquinol [mitochondria] + 4 H+ [inner mitochondria]
   Genes: NDUFAB1 and NDUFS1 and NDUFB4 and NDUFB2 and NDUFB7 and NDUFC1 and NDUFS8 and NDUFS7 and NDUFB3 and NDUFA8 and NDUFA1 and NDUFA5 and NDUFA10 and NDUFA2 and NDUFB5 and NDUFA9 and NDUFB10 and NDUFS6 and NDUFB11 and NDUFB9 and NDUFC2 and NDUFS2 and NDUFV3 and NDUFS4 and NDUFB6 and NDUFB8 and NDUFV1 and NDUFS5 and NDUFA3 and NDUFA11 and NDUFV2 and NDUFB1 and NDUFA12 and NDUFA6 and NDUFA13 and COXFA4 and MT-ND6 and MT-ND2 and MT-ND5 and MT-ND3 and MT-ND4 and MT-ND1 and MT-ND4L and NDUFS3 and NDUFA7
   Evidence: PMID 27626371, 12611891

8. ferrocytochrome-c:oxygen oxidoreductase, EC 1.9.3.1
   4 ferrocytochrome C [mitochondria] + 8 H+ [mitochondria] + O2 [mitochondria] => 4 ferricytochrome C [mitochondria] + 2 H2O [mitochondria] + 4 H+ [inner mitochondria]
   Genes: MT-CO1 and MT-CO2 and MT-CO3 and (COX4I1 or COX4I2) and COX5A and COX5B and (COX6A1 or COX6A2) and (COX6B1 or COX6B2) and COX6C and (COX7A1 or COX7A2) and COX7B and COX7B2 and COX7C and COX8A and COXFA4
   Evidence: PMID 3030416

9. MAR06918, EC 1.10.2.2
   2 ferricytochrome C [mitochondria] + 2 H+ [mitochondria] + ubiquinol [mitochondria] => 2 ferrocytochrome C [mitochondria] + ubiquinone [mitochondria] + 4 H+ [inner mitochondria]
   Genes: UQCRC1 and UQCR11 and UQCRC2 and UQCRB and UQCRQ and UQCRFS1 and UQCRH and CYC1 and UQCR10 and MT-CYB
   Evidence: PMID 459885

10. CYOOm3i
   4 ferrocytochrome C [mitochondria] + 7.92 H+ [mitochondria] + O2 [mitochondria] => 4 ferricytochrome C [mitochondria] + 1.96 H2O [mitochondria] + 0.02 O2- [mitochondria] + 4 H+ [inner mitochondria]
   Genes: MT-CO1 and MT-CO2 and MT-CO3 and (COX4I1 or COX4I2) and COX5A and COX5B and (COX6A1 or COX6A2) and (COX6B1 or COX6B2) and COX6C and (COX7A1 or COX7A2) and COX7B and COX7B2 and COX7C and COX8A and COXFA4
   Note: This is ROS version of Complex IV, and blocked by default Closed in the default model.

Genes: LHPP, PPA2, PRUNE1, PPA1, ETFA, ETFB, ETFDH, PRODH, PRODH2, GPD2, DHODH, CHDH, MT-CO1, MT-CO2, MT-CO3, COX4I1, COX4I2, COX5A, COX5B, COX6A1, COX6A2, COX6B1, COX6B2, COX6C, COX7A1, COX7A2, COX7B, COX7B2, COX7C, COX8A, COXFA4, ATP5F1D, ATP5F1B, ATP5PB, ATP5F1E, ATP5MC2, ATP5F1A, ATP5MC3, ATP5PF, ATP5MJ, ATP5MC1, ATP5F1C, ATP5MG, ATP5PD, ATP5ME, ATP5MK, MT-ATP6, MT-ATP8, ATP5MF, ATP5PO, ATP5MGL, ATP5F1EP2, UQCRC1, UQCR11, UQCRC2, UQCRB, UQCRQ, UQCRFS1, UQCRH, CYC1, UQCR10, MT-CYB, NDUFAB1, NDUFS1, NDUFB4, NDUFB2, NDUFB7, NDUFC1, NDUFS8, NDUFS7, NDUFB3, NDUFA8, NDUFA1, NDUFA5, NDUFA10, NDUFA2, NDUFB5, NDUFA9, NDUFB10, NDUFS6, NDUFB11, NDUFB9, NDUFC2, NDUFS2, NDUFV3, NDUFS4, NDUFB6, NDUFB8, NDUFV1, NDUFS5, NDUFA3, NDUFA11, NDUFV2, NDUFB1, NDUFA12, NDUFA6, NDUFA13, MT-ND6, MT-ND2, MT-ND5, MT-ND3, MT-ND4, MT-ND1, MT-ND4L, NDUFS3, NDUFA7